Lactobacillus agilis strain UMNLA3 (Tjmoutinho/Lactobacillus): Glycine, serine and threonine metabolism
Organism: Ligilactobacillus agilis
15 reactions and 20 genes.
The model file names no subsystems; reactions are grouped by the subsystem or pathway that their identifiers have in BiGG, VMH, KEGG or MetaCyc, so a group may be only a fragment of its pathway.

reaction | equation | compartment | EC | gene rule | PMID
rxn00337_c: ATP:L-aspartate 4-phosphotransferase | ATP + L-Aspartate ⇌ ADP + 4-Phospho-L-aspartate | cytosol | 2.7.2.4 | (1601_._17_._peg_._923 or 1601_._17_._peg_._925) or 1601_._17_._peg_._1073 | -
rxn01643_c: L-Aspartate-4-semialdehyde:NADP+ oxidoreductase (phosphorylating) | NADPH + H+ + 4-Phospho-L-aspartate → NADP + Phosphate + L-Aspartate4-semialdehyde | cytosol | 1.2.1.11 | 1601_._17_._peg_._1825 or 1601_._17_._peg_._1825 | -
rxn01301_c: L-Homoserine:NAD+ oxidoreductase | NAD + L-Homoserine ⇌ NADH + H+ + L-Aspartate4-semialdehyde | cytosol | 1.1.1.3 | 1601_._17_._peg_._1910 or 1601_._17_._peg_._1910 | -
rxn01302_c: L-Homoserine:NADP+ oxidoreductase | NADP + L-Homoserine ⇌ NADPH + H+ + L-Aspartate4-semialdehyde | cytosol | 1.1.1.3 | 1601_._17_._peg_._1910 or 1601_._17_._peg_._1910 | -
rxn01102_c: ATP:(R)-glycerate 3-phosphotransferase | ATP + Glycerate ⇌ ADP + H+ + 3-Phosphoglycerate | cytosol | 2.7.1.31 | 1601_._17_._peg_._1489 or 1601_._17_._peg_._1002 | -
rxn01101_c: 3-Phospho-D-glycerate:NAD+ 2-oxidoreductase | NAD + 3-Phosphoglycerate ⇌ NADH + H+ + 3-Phosphonooxypyruvate | cytosol | 1.1.1.95 | 1601_._17_._peg_._1345 | -
rxn02914_c: 3-Phosphoserine:2-oxoglutarate aminotransferase | 2-Oxoglutarate + phosphoserine ⇌ L-Glutamate + 3-Phosphonooxypyruvate | cytosol | 2.6.1.52 | 1601_._17_._peg_._1346 | -
rxn01300_c: ATP:L-homoserine O-phosphotransferase | ATP + L-Homoserine ⇌ ADP + H+ + O-Phospho-L-homoserine | cytosol | 2.7.1.39 | 1601_._17_._peg_._1911 | -
rxn01069_c: O-phospho-L-homoserine phosphate-lyase (adding water;L-threonine-forming) | H2O + O-Phospho-L-homoserine → Phosphate + L-Threonine | cytosol | 4.2.3.1, 4.2.99.2 | 1601_._17_._peg_._1909 | -
rxn00404_c: L-Arginine:glycine amidinotransferase | Glycine + L-Arginine ⇌ Ornithine + Glycocyamine | cytosol | 2.1.4.1 | 1601_._17_._peg_._1570 or 1601_._17_._peg_._2254 | -
rxn12191_c: rxn12191 | NADP + Choline ⇌ NADPH + H+ + Betaine aldehyde | cytosol | 1.1.1.-, 1.1.1.1 | 1601_._17_._peg_._1727 or 1601_._17_._peg_._2113 or 1601_._17_._peg_._512 | -
rxn10770_c: choline dehydrogenase | NAD + Choline ⇌ NADH + H+ + Betaine aldehyde | cytosol | 1.1.1.1 | 1601_._17_._peg_._1727 or 1601_._17_._peg_._2113 or 1601_._17_._peg_._512 | -
rxn00165_c: L-serine ammonia-lyase | L-Serine → NH3 + Pyruvate | cytosol | 4.2.1.13, 4.3.1.17, 4.3.1.19 | 1601_._17_._peg_._211 and 1601_._17_._peg_._212 | -
rxn00692_c: 5,10-Methylenetetrahydrofolate:glycine hydroxymethyltransferase | H2O + Glycine + 5-10-Methylenetetrahydrofolate ⇌ L-Serine + Tetrahydrofolate | cytosol | 2.1.2.1 | 1601_._17_._peg_._1457 | -
rxn06600_c: S-aminomethyldihydrolipoylprotein:(6S)-tetrahydrofolate aminomethyltransferase (ammonia-forming) | Tetrahydrofolate + S-Aminomethyldihydrolipoylprotein → NH3 + 5-10-Methylenetetrahydrofolate + Dihydrolipolprotein | cytosol | 2.1.2.10 | 1601_._17_._peg_._397 | -